A KEGG organism pathway
Organism: Brevundimonas sp. NIBR11 (Prokaryotes > Bacteria > Alphaproteobacteria > Brevundimonas)
Derived from the reference map by orthology, which does not show that the pathway is active here.
Only part of this genome's gene assignments is listed here.

## Reactions
* D-Glucose 1-phosphate => UDP-glucose. UTP + D-Glucose 1-phosphate <=> Diphosphate + UDP-glucose (R00289, EC 2.7.7.9). Catalysed by UTP--glucose-1-phosphate uridylyltransferase: gtaB (KKHFBJBL_02938).
* D-Glucose 1-phosphate <=> D-Glucose 6-phosphate (R08639, EC 5.4.2.2). Catalysed by phosphomannomutase / phosphoglucomutase: algC (KKHFBJBL_02947).
* D-Glucose => D-Glucose 6-phosphate. ATP + D-Glucose <=> ADP + D-Glucose 6-phosphate (R00299, EC 2.7.1.2). Catalysed by glucokinase: glk (KKHFBJBL_02329).
* D-Glucose 6-phosphate <=> D-Fructose 6-phosphate (R00771, EC 5.3.1.9). Catalysed by glucose-6-phosphate isomerase: pgi (KKHFBJBL_02965).
* alpha,alpha'-Trehalose 6-phosphate => alpha,alpha-Trehalose. alpha,alpha'-Trehalose 6-phosphate + H2O <=> alpha,alpha-Trehalose + Orthophosphate (R02778, EC 3.1.3.12). Catalysed by trehalose 6-phosphate phosphatase: otsB (KKHFBJBL_00096).
* Cellobiose => D-Glucose. Cellobiose + H2O <=> 2 D-Glucose (R00306, EC 3.2.1.21). Catalysed by beta-glucosidase: bglA (KKHFBJBL_00997).
* Cellodextrin => Cellobiose + D-Glucose. Cellodextrin + (n-2) H2O <=> (n-2) D-Glucose + Cellobiose (R02887, EC 3.2.1.21). Catalysed by beta-glucosidase: bglA.
* Maltose => D-Glucose. Maltose + H2O <=> 2 D-Glucose (R00028, EC 3.2.1.20). Catalysed by alpha-glucosidase: malL (KKHFBJBL_02237).
* Sucrose => D-Glucose + D-Fructose. Sucrose + H2O <=> D-Fructose + D-Glucose (R00801, EC 3.2.1.20). Catalysed by alpha-glucosidase: malL.
* D-Fructose => D-Fructose 6-phosphate. ATP + D-Fructose <=> ADP + D-Fructose 6-phosphate (R00760, EC 2.7.1.4). Catalysed by fructokinase: mak (KKHFBJBL_00545).
* beta-D-Glucoside => D-Glucose. beta-D-Glucoside + H2O <=> D-Glucose + ROH (R03527, EC 3.2.1.21). Catalysed by beta-glucosidase: bglA.

Name of this pathway: Starch and sucrose metabolism - Brevundimonas sp. NIBR11
KEGG pathway bren00500
Class: Metabolism > Carbohydrate metabolism
